Oscillatoria_sp__PCC_10802_net_KBase_model (jackmeersman/ComputationalBiologyResearch): Reactions with no subsystem (part 3 of 3)
Organism: Kamptonema formosum PCC 10802
389 reactions and 366 genes.

reaction | equation | compartment | EC | gene rule | PMID
rxn10060_c0: NAD kinase (dTTP) | NAD + TTP <=> NADP + H+ + dTDP | cytosol_0 | 2.7.1.23 | kb|g.30872.CDS.6369 or kb|g.30872.CDS.3838 | -
rxn10307_c0: palmitoyl-lipoteichoic acid synthesis (n=24), linked, N-acetylglucosamine substituted | 24 UDP-N-acetylglucosamine + Palmitoyllipoteichoic acid (n=24), linked, unsubstituted <=> 24 UDP + Palmitoyllipoteichoic acid (n=24), linked, N-acetyl-D-glucosamine | cytosol_0 | 2.7.8.- | kb|g.30872.CDS.924 or kb|g.30872.CDS.6075 | -
rxn12638_c0: methionyl aminopeptidase | H2O + gly-pro-L => Glycine + L-Proline | cytosol_0 | - | ((kb|g.30872.CDS.9306 or kb|g.30872.CDS.9812)) or ((kb|g.30872.CDS.5687)) | -
rxn05248_c0: FACOAL150(anteiso) | ATP + CoA + fa4 => PPi + AMP + fa4coa | cytosol_0 | 6.2.1.3 | kb|g.30872.CDS.1822 or kb|g.30872.CDS.5071 or kb|g.30872.CDS.7932 or kb|g.30872.CDS.1109 or kb|g.30872.CDS.2205 or kb|g.30872.CDS.9628 or kb|g.30872.CDS.7999 or kb|g.30872.CDS.5165 or kb|g.30872.CDS.56 or kb|g.30872.CDS.247 or kb|g.30872.CDS.3883 or kb|g.30872.CDS.4265 or kb|g.30872.CDS.3140 or kb|g.30872.CDS.9562 or kb|g.30872.CDS.746 | -
rxn08792_c0: lactate oxidation | L-Lactate + Ubiquinone-8 => Pyruvate + Ubiquinol-8 | cytosol_0 | 1.1.2.3 | kb|g.30872.CDS.5974 | -
rxn10314_c0: anteisopentadecanoyl-lipoteichoic acid synthesis (n=24), linked, N-acetylglucosamine substituted | 24 UDP-N-acetylglucosamine + Anteisopentadecanoyllipoteichoic acid (n=24), linked, unsubstituted <=> 24 UDP + Anteisopentadecanoyllipoteichoic acid (n=24), linked, N-acetyl-D-glucosamine | cytosol_0 | 2.7.8.- | kb|g.30872.CDS.6075 or kb|g.30872.CDS.924 | -
rxn03848_c0: Biuret amidohydrolase | H2O + H+ + Biuret <=> CO2 + NH3 + Urea | cytosol_0 | 3.5.1.84 | kb|g.30872.CDS.9888 or kb|g.30872.CDS.3554 | -
rxn00716_c0: uracil 5 carboxylate carboxy lyase uracil forming | H+ + Uracil 5-carboxylate <=> CO2 + Uracil | cytosol_0 | 4.1.1.66 | kb|g.30872.CDS.394 | -
rxn00798_c0: D ribose aldose ketose isomerase | D-Ribose <=> D-Ribulose | cytosol_0 | 5.3.1.20 | kb|g.30872.CDS.4042 | -
rxn05229_c0: NCAIR synthetase and NCAIR mutase | ATP + H2CO3 + AIR => ADP + Phosphate + H+ + 5'-Phosphoribosyl-4-carboxy-5-aminoimidazole | cytosol_0 | - | (kb|g.30872.CDS.6960) and (kb|g.30872.CDS.4524) | -
rxn05450_c0: 14-methyl-trans-pentadec-2-enoyl-ACP:NAD+ oxidoreductase (A-specific) | NADH + H+ + 14-methyl-trans-pentadec-2-enoyl-ACP => NAD + 14-methyl-pentadecanoyl-ACP | cytosol_0 | 1.3.1.0 | kb|g.30872.CDS.5063 | -
rxn09997_c0: 4-amino-5-hydroxymethyl-2-methylpyrimidine synthetase | H2O + AIR <=> 0.5 O2 + Phosphate + H+ + Glycolaldehyde + Toxopyrimidine | cytosol_0 | - | kb|g.30872.CDS.3257 | -
rxn03406_c0: Undecaprenyl-diphospho-N-acetylmuramoyl-(N-acetylglucosamine)- | ATP + NH3 + Undecaprenyl-diphospho-N-acetylmuramoyl-(N-acetylglucosamine)-L-alanyl-D-glutamyl-L-lysyl-D-alanyl-D-alanine => ADP + Phosphate + H+ + Undecaprenyl-diphospho-N-acetylmuramoyl-(N-acetylglucosamine)-L-alanyl-D-glutaminyl-L-lysyl-D-alanyl-D-alanine | cytosol_0 | 6.3.1.2 | kb|g.30872.CDS.4995 | -
rxn05256_c0: AMP sulfite thioredoxin disulfide oxidoreductaseadenosine 5 phosphosulfate forming | APS + trdrd => AMP + H+ + Sulfite + trdox | cytosol_0 | 1.8.4.10 | kb|g.30872.CDS.6786 | -
rxn05448_c0: 10-methyl-trans-undec-2-enoyl-ACP:NAD+ oxidoreductase (A-specific) | NADH + H+ + 10-methyl-trans-undec-2-enoyl-ACP => NAD + 10-methyl-undecanoyl-ACP | cytosol_0 | 1.3.1.0 | kb|g.30872.CDS.5063 | -
rxn05425_c0: 10-methyl-undecanoyl-ACP:malonyl-[acyl-carrier-protein] C-acyltransferase (decarboxylating) | Malonyl-acyl-carrierprotein- + 10-methyl-undecanoyl-ACP => CO2 + ACP + 12-methyl-3-oxo-tridecanoyl-ACP | cytosol_0 | 2.3.1.0 | (kb|g.30872.CDS.474 or kb|g.30872.CDS.8736 or kb|g.30872.CDS.6022 or kb|g.30872.CDS.7434 or kb|g.30872.CDS.16) and (kb|g.30872.CDS.2684) | -
rxn05426_c0: 12-methyl-3-oxo-tridecanoyl-ACP:NADP+ oxidoreductase | NADPH + H+ + 12-methyl-3-oxo-tridecanoyl-ACP <=> NADP + 12-methyl-3-hydroxy-tridecanoyl-ACP | cytosol_0 | 1.1.1.0 | kb|g.30872.CDS.804 or kb|g.30872.CDS.3153 or kb|g.30872.CDS.2278 or kb|g.30872.CDS.1056 or kb|g.30872.CDS.7616 or kb|g.30872.CDS.8694 or kb|g.30872.CDS.1279 | -
rxn05446_c0: 6-methyl-trans-hept-2-enoyl-ACP:NAD+ oxidoreductase (A-specific) | NADH + H+ + 6-methyl-trans-hept-2-enoyl-ACP => NAD + 6-methyl-heptanoyl-ACP | cytosol_0 | 1.3.1.0 | kb|g.30872.CDS.5063 | -
rxn05417_c0: 6-methyl-heptanoyl-ACP:malonyl-[acyl-carrier-protein] C-acyltransferase (decarboxylating) | Malonyl-acyl-carrierprotein- + 6-methyl-heptanoyl-ACP => CO2 + ACP + 8-methyl-3-oxo-nonanoyl-ACP | cytosol_0 | 2.3.1.0 | (kb|g.30872.CDS.16 or kb|g.30872.CDS.7434 or kb|g.30872.CDS.8736 or kb|g.30872.CDS.6022 or kb|g.30872.CDS.474) and (kb|g.30872.CDS.2684) | -
rxn05418_c0: 8-methyl-3-oxo-nonanoyl-ACP:NADP+ oxidoreductase | NADPH + H+ + 8-methyl-3-oxo-nonanoyl-ACP <=> NADP + 8-methyl-3-hydroxy-nonanoyl-ACP | cytosol_0 | 1.1.1.0 | kb|g.30872.CDS.3153 or kb|g.30872.CDS.804 or kb|g.30872.CDS.1056 or kb|g.30872.CDS.2278 or kb|g.30872.CDS.7616 or kb|g.30872.CDS.8694 or kb|g.30872.CDS.1279 | -
rxn09562_c0: guanylate kinase (GMP:dATP) | H+ + dATP + GMP <=> GDP + dADP | cytosol_0 | - | kb|g.30872.CDS.5900 | -
rxn03282_c0: rxn03282 | NAD + 5beta-Cholestane-3alpha,7alpha,26-triol <=> NADH + H+ + 3alpha,7alpha-Dihydroxy-5beta-cholestan-26-al | cytosol_0 | 1.1.1.1 | kb|g.30872.CDS.685 or kb|g.30872.CDS.2449 or kb|g.30872.CDS.7299 | -
rxn13784_c0: RNA transcription | => RNA transcription | cytosol_0 | - | (kb|g.30872.CDS.754) and (kb|g.30872.CDS.4642 or kb|g.30872.CDS.5608) and (kb|g.30872.CDS.1285) and (kb|g.30872.CDS.6468) and (kb|g.30872.CDS.9433) and (kb|g.30872.CDS.2763 or kb|g.30872.CDS.3947) and (kb|g.30872.CDS.8786) and (kb|g.30872.CDS.2497) | -
rxn02936_c0: 3-Phospho-D-erythronate hydro-lyase | 3-Phospho-D-erythronate <=> H2O + Phosphoenol-4-deoxy-3-tetrulosonate | cytosol_0 | 4.2.1.11 | kb|g.30872.CDS.3815 | -
rxn00058_c0: Ferrocytochrome-c:oxygen oxidoreductase | O2 + 4 H+ + 4 Cytochrome c2+ <=> 2 H2O + 4 Cytochrome c3+ | cytosol_0 | 1.7.2.1, 1.9.3.1 | ((kb|g.30872.CDS.3833 or kb|g.30872.CDS.2908 or kb|g.30872.CDS.4901)) or ((kb|g.30872.CDS.4799 or kb|g.30872.CDS.2516 or kb|g.30872.CDS.3981)) or ((kb|g.30872.CDS.3111 or kb|g.30872.CDS.2913 or kb|g.30872.CDS.4159)) | -
rxn06181_c0: ATP:[protein]-L-tyrosine O-phosphotransferase (receptor-type) | ATP + Protein tyrosine <=> ADP + Protein tyrosine phosphate | cytosol_0 | 2.7.10.1, 2.7.10.2, 2.7.12.1 | kb|g.30872.CDS.7417 or kb|g.30872.CDS.7324 or kb|g.30872.CDS.4546 or kb|g.30872.CDS.6853 | -
rxn02379_c0: alpha-D-Hexose 1-phosphate 1,6-phosphomutase | alpha-D-Hexose 1-phosphate <=> alpha-D-Hexose 6-phosphate | cytosol_0 | 5.4.2.2 | kb|g.30872.CDS.4971 | -
rxn05735_c0: aldehyde dehydrogenase (aminoacetaldehyde, NAD) | H2O + NAD + Aminoacetaldehyde => NADH + Glycine + 2 H+ | cytosol_0 | - | kb|g.30872.CDS.7868 or kb|g.30872.CDS.8770 | -
rxn12643_c0: aminopeptidase | H2O + Ala-Leu => L-Alanine + L-Leucine | cytosol_0 | 3.4.13.18 | ((kb|g.30872.CDS.9306 or kb|g.30872.CDS.9812)) or ((kb|g.30872.CDS.5687)) | -
rxn02132_c0: 7,8-Dihydrobiopterin:NADP+ oxidoreductase | NADP + 7,8-Dihydrobiopterin <=> NADPH + H+ + Sepiapterin | cytosol_0 | 1.1.1.153 | kb|g.30872.CDS.4917 | -
rxn05872_c0: Secondary_alcohol:NAD+ oxidoreductase | NAD + Secondary alcohol <=> NADH + H+ + Ketone | cytosol_0 | 1.1.1.1 | kb|g.30872.CDS.2449 or kb|g.30872.CDS.685 or kb|g.30872.CDS.7299 | -
rxn05251_c0: FACOAL170(anteiso) | ATP + CoA + fa12 => PPi + AMP + fa12coa | cytosol_0 | 6.2.1.3 | kb|g.30872.CDS.7932 or kb|g.30872.CDS.5071 or kb|g.30872.CDS.1822 or kb|g.30872.CDS.7999 or kb|g.30872.CDS.5165 or kb|g.30872.CDS.9628 or kb|g.30872.CDS.2205 or kb|g.30872.CDS.1109 or kb|g.30872.CDS.247 or kb|g.30872.CDS.56 or kb|g.30872.CDS.3140 or kb|g.30872.CDS.9562 or kb|g.30872.CDS.746 or kb|g.30872.CDS.4265 or kb|g.30872.CDS.3883 | -
rxn12224_c0: 2-octaprenyl-6-methoxyphenol hydroxylase | O2 + 2-Octaprenyl-6-methoxyphenol => H2O + 2-Octaprenyl-6-methoxy-1,4-benzoquinone | cytosol_0 | - | kb|g.30872.CDS.2270 | -
rxn13782_c0: Protein biosynthesis | => Protein biosynthesis | cytosol_0 | - | (kb|g.30872.CDS.9878) and (kb|g.30872.CDS.4024) and (kb|g.30872.CDS.1033) and (kb|g.30872.CDS.8544) and (kb|g.30872.CDS.4932) and (kb|g.30872.CDS.6439) and (kb|g.30872.CDS.4162) and (kb|g.30872.CDS.6934) and (kb|g.30872.CDS.4324) and (kb|g.30872.CDS.8001 or kb|g.30872.CDS.8171 or kb|g.30872.CDS.8476) and (kb|g.30872.CDS.5346) and (kb|g.30872.CDS.8654) and (kb|g.30872.CDS.6525) and (kb|g.30872.CDS.1830) and (kb|g.30872.CDS.9621) and (kb|g.30872.CDS.9567) and (kb|g.30872.CDS.8810) and (kb|g.30872.CDS.8104) and (kb|g.30872.CDS.6523) and (kb|g.30872.CDS.8258 or kb|g.30872.CDS.3350) and (kb|g.30872.CDS.2019) and (kb|g.30872.CDS.8206) and (kb|g.30872.CDS.8666) and (kb|g.30872.CDS.3170) and (kb|g.30872.CDS.8010) and (kb|g.30872.CDS.5732) and (kb|g.30872.CDS.9465) and (kb|g.30872.CDS.5581) and (kb|g.30872.CDS.9898) and (kb|g.30872.CDS.2428) and (kb|g.30872.CDS.6976) and (kb|g.30872.CDS.8729) and (kb|g.30872.CDS.8283) and (kb|g.30872.CDS.3329) and (kb|g.30872.CDS.8610) and (kb|g.30872.CDS.8797) and (kb|g.30872.CDS.8962) and (kb|g.30872.CDS.2003) and (kb|g.30872.CDS.4436 or kb|g.30872.CDS.6987) and (kb|g.30872.CDS.8843) and (kb|g.30872.CDS.8609) and (kb|g.30872.CDS.2793) and (kb|g.30872.CDS.8644) and (kb|g.30872.CDS.8502) and (kb|g.30872.CDS.5015) and (kb|g.30872.CDS.4573) and (kb|g.30872.CDS.8538) and (kb|g.30872.CDS.6462) and (kb|g.30872.CDS.8073) and (kb|g.30872.CDS.7304) and (kb|g.30872.CDS.8838) and (kb|g.30872.CDS.8364) and (kb|g.30872.CDS.8121) and (kb|g.30872.CDS.1602) and (kb|g.30872.CDS.4219) and (kb|g.30872.CDS.2798) and (kb|g.30872.CDS.3251) and (kb|g.30872.CDS.7197) and (kb|g.30872.CDS.7838) and (kb|g.30872.CDS.6884) and (kb|g.30872.CDS.9757) and (kb|g.30872.CDS.7975) and (kb|g.30872.CDS.89) and (kb|g.30872.CDS.4081) and (kb|g.30872.CDS.8190) and (kb|g.30872.CDS.4557) and (kb|g.30872.CDS.156) and (kb|g.30872.CDS.3960) and (kb|g.30872.CDS.2610) and (kb|g.30872.CDS.8143) and (kb|g.30872.CDS.8933) and (kb|g.30872.CDS.8255) and (kb|g.30872.CDS.5936) and (kb|g.30872.CDS.3106) | -
rxn01046_c0: L valine carboxy lyase 2 methylpropanamine forming | H+ + L-Valine <=> CO2 + Isobutylamine | cytosol_0 | 4.1.1.14 | kb|g.30872.CDS.8483 | -
rxn08847_c0: Lysophospholipase L2 (2-acylglycerophosphoglycerol, n-C14:1) | H2O + 2-Acyl-sn-glycero-3-phosphoglycerol tetradec-7-enoyl => H+ + Glycerophosphoglycerol + tetradecenoate | cytosol_0 | 3.1.1.5 | kb|g.30872.CDS.6151 | -
rxn00137_c0: Adenosine 3 5 bisphosphate 3 phosphohydrolase | H2O + Adenosine 3-5-bisphosphate => Phosphate + AMP | cytosol_0 | 3.1.3.7 | kb|g.30872.CDS.8879 or kb|g.30872.CDS.1222 or kb|g.30872.CDS.9858 | -
rxn02737_c0: UDPglucosamine 4-epimerase | UDP-glucosamine <=> UDP-galactosamine | cytosol_0 | 5.1.3.16 | kb|g.30872.CDS.6477 or kb|g.30872.CDS.4811 or kb|g.30872.CDS.1877 or kb|g.30872.CDS.306 or kb|g.30872.CDS.252 or kb|g.30872.CDS.5895 or kb|g.30872.CDS.8807 or kb|g.30872.CDS.691 or kb|g.30872.CDS.8422 or kb|g.30872.CDS.6416 or kb|g.30872.CDS.369 or kb|g.30872.CDS.1854 | -
rxn01103_c0: 3-Phospho-D-glyceroyl phosphate phosphohydrolase | H2O + 1,3-Bisphospho-D-glycerate => Phosphate + H+ + 3-Phosphoglycerate | cytosol_0 | 3.6.1.7 | kb|g.30872.CDS.4818 | -
rxn07429_c0: L-lysine:oxygen 6-oxidoreductase (deaminating) | H2O + O2 + L-Lysine <=> NH3 + H2O2 + 2-Aminoadipate 6-semialdehyde | cytosol_0 | 1.4.3.20 | kb|g.30872.CDS.2124 | -
rxn02187_c0: 2-Acetolactate methylmutase | ALCTT <=> 2-Oxo-3-hydroxyisovalerate | cytosol_0 | 5.4.99.3 | kb|g.30872.CDS.9830 | -
rxn01754_c0: ATP:erythritol 4-phosphotransferase | ATP + Phycite <=> ADP + D-Erythritol 4-phosphate | cytosol_0 | 2.7.1.27 | kb|g.30872.CDS.4708 | -
rxn05460_c0: 3-Oxooctodecanoyl-ACP:malonyl-[acyl-carrier-protein] C-acyltransferase (decarboxylating) | hexadecanoyl-acp + Malonyl-acyl-carrierprotein- => CO2 + ACP + 3-Oxooctodecanoyl-ACP | cytosol_0 | 2.3.1.0 | (kb|g.30872.CDS.474 or kb|g.30872.CDS.8736 or kb|g.30872.CDS.6022 or kb|g.30872.CDS.7434 or kb|g.30872.CDS.16) and (kb|g.30872.CDS.2684) | -
rxn05461_c0: 3-Hydroxyoctodecanoyl-ACP:NADP+ oxidoreductase | NADPH + H+ + 3-Oxooctodecanoyl-ACP <=> NADP + 3-Hydroxyoctodecanoyl-ACP | cytosol_0 | 1.1.1.0 | kb|g.30872.CDS.2278 or kb|g.30872.CDS.1056 or kb|g.30872.CDS.804 or kb|g.30872.CDS.3153 or kb|g.30872.CDS.8694 or kb|g.30872.CDS.1279 or kb|g.30872.CDS.7616 | -
rxn02614_c0: UDPglucose:gibberellin 2-O-beta-D-glucosyltransferase | UDP-glucose + Gibberellin <=> UDP + Gibberellin 2-O-beta-D-glucoside | cytosol_0 | 2.4.1.176 | kb|g.30872.CDS.3483 or kb|g.30872.CDS.8581 or kb|g.30872.CDS.7912 | -
rxn10313_c0: isopentadecanoyl-lipoteichoic acid synthesis (n=24), linked, N-acetylglucosamine substituted | 24 UDP-N-acetylglucosamine + Isopentadecanoyllipoteichoic acid (n=24), linked, unsubstituted <=> 24 UDP + Isopentadecanoyllipoteichoic acid (n=24), linked, N-acetyl-D-glucosamine | cytosol_0 | 2.7.8.- | kb|g.30872.CDS.924 or kb|g.30872.CDS.6075 | -
rxn04132_c0: rxn04132 | H2O + 5-Hydroxyisourate => CO2 + H+ + (R)-Allantoin | cytosol_0 | - | unknown gene | -
rxn02576_c0: ATP:viomycin O-phosphotransferase | ATP + Viomycin <=> ADP + H+ + O-Phosphoviomycin | cytosol_0 | 2.7.1.103 | kb|g.30872.CDS.3394 | -
rxn08840_c0: Lysophospholipase L2 (2-acylglycerophosphoethanolamine, n-C14:1) | H2O + 2-Acyl-sn-glycero-3-phosphoethanolamine tetradec-7-enoyl => H+ + Glycerophosphoethanolamine + tetradecenoate | cytosol_0 | 3.1.1.5 | kb|g.30872.CDS.6151 | -
rxn10310_c0: isoheptadecanoyl-lipoteichoic acid synthesis (n=24), linked, N-acetylglucosamine substituted | 24 UDP-N-acetylglucosamine + Isoheptadecanoyllipoteichoic acid (n=24), linked, unsubstituted <=> 24 UDP + Isoheptadecanoyllipoteichoic acid (n=24), linked, N-acetyl-D-glucosamine | cytosol_0 | 2.7.8.- | kb|g.30872.CDS.924 or kb|g.30872.CDS.6075 | -
rxn05247_c0: FACOAL140(ISO) | ATP + CoA + fa1 => PPi + AMP + fa1coa | cytosol_0 | 6.2.1.3 | kb|g.30872.CDS.56 or kb|g.30872.CDS.247 or kb|g.30872.CDS.3883 or kb|g.30872.CDS.3140 or kb|g.30872.CDS.9562 or kb|g.30872.CDS.746 or kb|g.30872.CDS.4265 or kb|g.30872.CDS.1822 or kb|g.30872.CDS.7932 or kb|g.30872.CDS.5071 or kb|g.30872.CDS.2205 or kb|g.30872.CDS.1109 or kb|g.30872.CDS.9628 or kb|g.30872.CDS.7999 or kb|g.30872.CDS.5165 | -
rxn02693_c0: Dimethylallyl-diphosphate:aspulvinone-E dimethylallyltransferase | 2 DMAPP + Aspulvinone E <=> 2 PPi + 2 H+ + Aspulvinone H | cytosol_0 | 2.5.1.35 | kb|g.30872.CDS.5802 | -
rxn11599_c0: rxn11599 | H+ + Benzylpenicilloic acid <=> H2O + Penicillin G | cytosol_0 | 3.5.2.6 | kb|g.30872.CDS.1578 or kb|g.30872.CDS.4420 | -
rxn08655_c0: Glycolate oxidase | Glycolate + Ubiquinone-8 <=> Glyoxalate + Ubiquinol-8 | cytosol_0 | - | (kb|g.30872.CDS.6069) and (kb|g.30872.CDS.6682) and (kb|g.30872.CDS.6485) | -
rxn05734_c0: aldehyde dehydrogenase (glyoxylate, NAD) | H2O + NAD + Glyoxalate <=> NADH + 2 H+ + Oxalate | cytosol_0 | - | kb|g.30872.CDS.8770 or kb|g.30872.CDS.7868 | -
rxn03892_c0: PPTT | Isopentenyldiphosphate + pendp => PPi + H+ + all-trans-Hexaprenyl diphosphate | cytosol_0 | 2.5.1.-, 2.5.1.33 | kb|g.30872.CDS.4533 | -
rxn03891_c0: trans-hexaprenyltranstransferase | Isopentenyldiphosphate + all-trans-Hexaprenyl diphosphate => PPi + H+ + all-trans-Heptaprenyl diphosphate | cytosol_0 | 2.5.1.-, 2.5.1.30 | kb|g.30872.CDS.4533 | -
rxn12008_c0: rxn12008 | Isopentenyldiphosphate + all-trans-Heptaprenyl diphosphate => PPi + H+ + Farnesylfarnesylgeraniol | cytosol_0 | 2.5.1.- | kb|g.30872.CDS.4533 | -
rxn05028_c0: E octaprenyl diphosphate isopentenyl diphosphate octaprenyltranstransferase | Isopentenyldiphosphate + Farnesylfarnesylgeraniol => PPi + H+ + Solanesyl diphosphate | cytosol_0 | 2.5.1.-, 2.5.1.84, 2.5.1.85 | kb|g.30872.CDS.4533 | -
rxn11932_c0: Nitrous-oxide:(acceptor) oxidoreductase (NO-forming) | Quinol + 2 NO <=> H2O + Chinone + Nitrous oxide | cytosol_0 | 1.7.99.7 | kb|g.30872.CDS.9296 or kb|g.30872.CDS.9629 or kb|g.30872.CDS.9211 | -
rxn05445_c0: 4-methyl-trans-pent-2-enoyl-ACP:NAD+ oxidoreductase (A-specific) | NADH + H+ + 4-methyl-trans-pent-2-enoyl-ACP => NAD + 4-methyl-pentanoyl-ACP | cytosol_0 | 1.3.1.0 | kb|g.30872.CDS.5063 | -
rxn05413_c0: 4-methyl-pentanoyl-ACP:malonyl-[acyl-carrier-protein] C-acyltransferase (decarboxylating) | Malonyl-acyl-carrierprotein- + 4-methyl-pentanoyl-ACP => CO2 + ACP + 6-methyl-3-oxo-heptanoyl-ACP | cytosol_0 | 2.3.1.0 | (kb|g.30872.CDS.16 or kb|g.30872.CDS.7434 or kb|g.30872.CDS.8736 or kb|g.30872.CDS.6022 or kb|g.30872.CDS.474) and (kb|g.30872.CDS.2684) | -
rxn05414_c0: 6-methyl-3-oxo-heptanoyl-ACP:NADP+ oxidoreductase | NADPH + H+ + 6-methyl-3-oxo-heptanoyl-ACP <=> NADP + 6-methyl-3-hydroxy-heptanoyl-ACP | cytosol_0 | 1.1.1.0 | kb|g.30872.CDS.804 or kb|g.30872.CDS.3153 or kb|g.30872.CDS.2278 or kb|g.30872.CDS.1056 or kb|g.30872.CDS.7616 or kb|g.30872.CDS.8694 or kb|g.30872.CDS.1279 | -
rxn05449_c0: 12-methyl-trans-tridec-2-enoyl-ACP:NAD+ oxidoreductase (A-specific) | NADH + H+ + 12-methyl-trans-tridec-2-enoyl-ACP => NAD + 12-methyl-tridecanoyl-ACP | cytosol_0 | 1.3.1.0 | kb|g.30872.CDS.5063 | -
rxn05429_c0: 12-methyl-tridecanoyl-ACP:malonyl-[acyl-carrier-protein] C-acyltransferase (decarboxylating) | Malonyl-acyl-carrierprotein- + 12-methyl-tridecanoyl-ACP => CO2 + ACP + 14-methyl-3-oxo-pentadecanoyl-ACP | cytosol_0 | 2.3.1.0 | (kb|g.30872.CDS.6022 or kb|g.30872.CDS.8736 or kb|g.30872.CDS.474 or kb|g.30872.CDS.7434 or kb|g.30872.CDS.16) and (kb|g.30872.CDS.2684) | -
rxn05430_c0: 14-methyl-3-oxo-pentadecanoyl-ACP:NADP+ oxidoreductase | NADPH + H+ + 14-methyl-3-oxo-pentadecanoyl-ACP <=> NADP + 14-methyl-3-hydroxy-pentadecanoyl-ACP | cytosol_0 | 1.1.1.0 | kb|g.30872.CDS.8694 or kb|g.30872.CDS.1279 or kb|g.30872.CDS.7616 or kb|g.30872.CDS.1056 or kb|g.30872.CDS.2278 or kb|g.30872.CDS.3153 or kb|g.30872.CDS.804 | -
rxn06870_c0: [Protein]-L-serine epimerase | Protein serine <=> [Protein]-D-serine | cytosol_0 | 5.1.1.16 | kb|g.30872.CDS.4677 | -
rxn00743_c0: Glycerone phosphate phosphohydrolase (alkaline optimum) | H2O + Glycerone-phosphate => Phosphate + Glycerone | cytosol_0 | 3.1.3.1, 3.1.3.2 | kb|g.30872.CDS.6714 or kb|g.30872.CDS.2656 or kb|g.30872.CDS.8864 or kb|g.30872.CDS.4905 or kb|g.30872.CDS.9329 or kb|g.30872.CDS.8584 or kb|g.30872.CDS.6197 or kb|g.30872.CDS.9262 or kb|g.30872.CDS.7706 or kb|g.30872.CDS.5028 or kb|g.30872.CDS.6800 or kb|g.30872.CDS.6094 or kb|g.30872.CDS.3821 or kb|g.30872.CDS.8472 or kb|g.30872.CDS.2107 or kb|g.30872.CDS.1034 or kb|g.30872.CDS.9033 or kb|g.30872.CDS.8162 or kb|g.30872.CDS.5835 or kb|g.30872.CDS.8518 or kb|g.30872.CDS.7558 or kb|g.30872.CDS.4293 or kb|g.30872.CDS.1954 or kb|g.30872.CDS.8836 or kb|g.30872.CDS.2217 or kb|g.30872.CDS.9710 | -
rxn03236_c0: 4a-hydroxytetrahydrobiopterin hydro-lyase | 4a-Hydroxytetrahydrobiopterin <=> H2O + Dihydrobiopterin | cytosol_0 | 4.2.1.96 | kb|g.30872.CDS.5570 or kb|g.30872.CDS.9687 | -
rxn05252_c0: FACOAL170(ISO) | ATP + CoA + fa11 => PPi + AMP + fa11coa | cytosol_0 | 6.2.1.3 | kb|g.30872.CDS.2205 or kb|g.30872.CDS.1109 or kb|g.30872.CDS.7999 or kb|g.30872.CDS.9628 or kb|g.30872.CDS.5165 or kb|g.30872.CDS.1822 or kb|g.30872.CDS.5071 or kb|g.30872.CDS.7932 or kb|g.30872.CDS.3883 or kb|g.30872.CDS.4265 or kb|g.30872.CDS.3140 or kb|g.30872.CDS.9562 or kb|g.30872.CDS.746 or kb|g.30872.CDS.56 or kb|g.30872.CDS.247 | -
rxn02362_c0: cyclic 2,3-diphosphoglycerate synthase | ATP + DPG <=> ADP + Phosphate + H+ + cDPG | cytosol_0 | 4.6.1.- | kb|g.30872.CDS.6452 | -
rxn01356_c0: 4-Aminobenzoate carboxy-lyase | H+ + ABEE <=> CO2 + Aniline | cytosol_0 | 4.1.1.24 | kb|g.30872.CDS.6664 | -
rxn00731_c0: 2-Aminobenzoate carboxy-lyase | H+ + Anthranilate <=> CO2 + Aniline | cytosol_0 | 4.1.1.24 | kb|g.30872.CDS.6664 | -
rxn08808_c0: Lysophospholipase L1 (2-acylglycerophosphoethanolamine, n-C18:0) (periplasm) | H2O + H+ + L-2-Lysophosphatidylethanolamine => Glycerophosphoethanolamine + ocdca | cytosol_0 | 3.1.1.5 | kb|g.30872.CDS.6151 | -
rxn06576_c0: Peptide L aspartate 2 oxoglutarate oxygen oxidoreductase 3 hydroxylating | O2 + 2-Oxoglutarate + Peptide L-aspartate <=> CO2 + Succinate + Peptide 3-hydroxy-L-aspartate | cytosol_0 | 1.14.11.16 | kb|g.30872.CDS.5230 | -
rxn08527_c0: fumarate reductase | Fumarate + Menaquinol 8 <=> Succinate + Menaquinone 8 | cytosol_0 | 1.3.99.1 | ((kb|g.30872.CDS.1976)) or ((kb|g.30872.CDS.6266) and (kb|g.30872.CDS.1976)) | -
rxn08528_c0: fumarate reductase | Fumarate + 2-Demethylmenaquinol 8 <=> Succinate + 2-Demethylmenaquinone 8 | cytosol_0 | 1.3.99.1 | ((kb|g.30872.CDS.1976)) or ((kb|g.30872.CDS.1976) and (kb|g.30872.CDS.6266)) | -
rxn08976_c0: quinone reductase | NADH + H+ + 2-Demethylmenaquinone 8 => NAD + 2-Demethylmenaquinol 8 | cytosol_0 | 1.6.5.2, 1.6.5.3 | kb|g.30872.CDS.9081 or kb|g.30872.CDS.3409 or kb|g.30872.CDS.930 or kb|g.30872.CDS.3590 | -
rxn08979_c0: quinone reductase | NADPH + H+ + 2-Demethylmenaquinone 8 => NADP + 2-Demethylmenaquinol 8 | cytosol_0 | 1.6.5.2, 1.6.99.6 | (kb|g.30872.CDS.9139) and (kb|g.30872.CDS.1683) and (kb|g.30872.CDS.3926 or kb|g.30872.CDS.6511) and (kb|g.30872.CDS.6709) and (kb|g.30872.CDS.6530) and (kb|g.30872.CDS.3386) | -
rxn08657_c0: Glycolate oxidase | Glycolate + 2-Demethylmenaquinone 8 => Glyoxalate + 2-Demethylmenaquinol 8 | cytosol_0 | - | (kb|g.30872.CDS.6485) and (kb|g.30872.CDS.6682) and (kb|g.30872.CDS.6069) | -
rxn10094_c0: S-adenosylmethione:2-demethylmenaquinone methyltransferase | 2-Demethylmenaquinone 8 + S-Adenosyl-L-methionine => Menaquinone 8 + S-Adenosyl-homocysteine + H+ | cytosol_0 | - | unknown gene | -
rxn04046_c0: Cobalt precorrin 2 C20 methyltransferase | S-Adenosyl-L-methionine + 2 H+ + Cobalt-precorrin 2 <=> S-Adenosyl-homocysteine + Cobalt-precorrin 3 | cytosol_0 | 2.1.1.151 | kb|g.30872.CDS.5561 | -
rxn08971_c0: NADH dehydrogenase (menaquinone-8 & 0 protons) | NADH + H+ + Menaquinone 8 => NAD + Menaquinol 8 | cytosol_0 | 1.6.5.3 | kb|g.30872.CDS.3409 or kb|g.30872.CDS.3590 or kb|g.30872.CDS.930 or kb|g.30872.CDS.9081 | -
rxn08336_c0: dihydroorotic acid (menaquinone-8) | S-Dihydroorotate + Menaquinone 8 => Orotate + Menaquinol 8 | cytosol_0 | 1.3.3.1 | kb|g.30872.CDS.6134 | -
rxn08978_c0: NADPH Quinone Reductase (Menaquinone-8) | NADPH + H+ + Menaquinone 8 => NADP + Menaquinol 8 | cytosol_0 | 1.6.99.6 | (kb|g.30872.CDS.9139) and (kb|g.30872.CDS.1683) and (kb|g.30872.CDS.6511 or kb|g.30872.CDS.3926) and (kb|g.30872.CDS.3386) and (kb|g.30872.CDS.6530) and (kb|g.30872.CDS.6709) | -
rxn08793_c0: L-Lactate dehydrogenase (menaquinone) | L-Lactate + Menaquinone 8 => Pyruvate + Menaquinol 8 | cytosol_0 | 1.1.2.3 | kb|g.30872.CDS.5974 | -
rxn08656_c0: Glycolate oxidase | Glycolate + Menaquinone 8 => Glyoxalate + Menaquinol 8 | cytosol_0 | - | (kb|g.30872.CDS.6485) and (kb|g.30872.CDS.6682) and (kb|g.30872.CDS.6069) | -
rxn02199_c0: Acetyl-CoA:chloramphenicol O3-acetyltransferase | Acetyl-CoA + Chloramphenicol <=> CoA + Chloramphenicol 3-acetate | cytosol_0 | 2.3.1.28 | kb|g.30872.CDS.1205 | -
rxn03002_c0: S-Methyl-3-phospho-1-thio-D-glycerate phosphohydrolase | H2O + S-Methyl-3-phospho-1-thio-D-glycerate <=> Phosphate + H+ + S-Methyl-1-thio-D-glycerate | cytosol_0 | 3.1.3.14 | kb|g.30872.CDS.9738 | -
rxn02391_c0: Lysolecithin 2,3-acylmutase | 3-Lysolecithin <=> 2-Lysolecithin | cytosol_0 | 5.4.1.1 | kb|g.30872.CDS.9439 or kb|g.30872.CDS.1345 or kb|g.30872.CDS.2728 | -
rxn10309_c0: stearoyl-lipoteichoic acid synthesis (n=24), linked, N-acetylglucosamine substituted | 24 UDP-N-acetylglucosamine + Stearoyllipoteichoic acid (n=24), linked, unsubstituted <=> 24 UDP + Stearoyllipoteichoic acid (n=24), linked, N-acetyl-D-glucosamine | cytosol_0 | 2.7.8.- | kb|g.30872.CDS.924 or kb|g.30872.CDS.6075 | -
rxn05249_c0: FACOAL150(ISO) | ATP + CoA + fa3 => PPi + AMP + fa3coa | cytosol_0 | 6.2.1.3 | kb|g.30872.CDS.2205 or kb|g.30872.CDS.1109 or kb|g.30872.CDS.7999 or kb|g.30872.CDS.5165 or kb|g.30872.CDS.9628 or kb|g.30872.CDS.1822 or kb|g.30872.CDS.5071 or kb|g.30872.CDS.7932 or kb|g.30872.CDS.3883 or kb|g.30872.CDS.4265 or kb|g.30872.CDS.9562 or kb|g.30872.CDS.3140 or kb|g.30872.CDS.746 or kb|g.30872.CDS.56 or kb|g.30872.CDS.247 | -
rxn06453_c0: UDP-alpha-D-glucose:glycogenin alpha-D-glucosyltransferase | UDP-glucose + Glycogenin <=> UDP + alpha-D-Glucosylglycogenin | cytosol_0 | 2.4.1.186 | kb|g.30872.CDS.4610 | -
rxn01241_c0: Dihydrolipoamide:NAD+ oxidoreductase | NAD + Dihydrolipoamide <=> NADH + H+ + Lipoamide | cytosol_0 | 1.8.1.4 | ((kb|g.30872.CDS.6529)) or ((kb|g.30872.CDS.6529)) | -
rxn06690_c0: UDPgalactose D galactosyl 1 4 beta D glucosyl R beta 1 3 galactosyltransferase | UDP-galactose + D-Galactosyl-1,4-beta-D-glucosyl-R <=> UDP + D-Galactosyl-1,3-beta-D-galactosyl-1,4-beta-D-glucosyl-R | cytosol_0 | 2.4.1.179 | kb|g.30872.CDS.707 or kb|g.30872.CDS.6481 | -
rxn10315_c0: isohexadecanoyl-lipoteichoic acid synthesis (n=24), linked, N-acetylglucosamine substituted | 24 UDP-N-acetylglucosamine + Isohexadecanoyllipoteichoic acid (n=24), linked, unsubstituted <=> 24 UDP + Isohexadecanoyllipoteichoic acid (n=24), linked, N-acetyl-D-glucosamine | cytosol_0 | 2.7.8.- | kb|g.30872.CDS.924 or kb|g.30872.CDS.6075 | -
rxn08819_c0: Lysophospholipase L2 (2-acylglycerophosphotidate, n-C14:1) | H2O + 2-tetradec-7-enoyl-sn-glycerol 3-phosphate => 2 H+ + Glycerol-3-phosphate + tetradecenoate | cytosol_0 | 3.1.1.5 | kb|g.30872.CDS.6151 | -
rxn05447_c0: 8-methyl-trans-non-2-enoyl-ACP:NAD+ oxidoreductase (A-specific) | NADH + H+ + 8-methyl-trans-non-2-enoyl-ACP => NAD + 8-methyl-nonanoyl-ACP | cytosol_0 | 1.3.1.0 | kb|g.30872.CDS.5063 | -
rxn05421_c0: 8-methyl-nonanoyl-ACP:malonyl-[acyl-carrier-protein] C-acyltransferase (decarboxylating) | Malonyl-acyl-carrierprotein- + 8-methyl-nonanoyl-ACP => CO2 + ACP + 10-methyl-3-oxo-undecanoyl-ACP | cytosol_0 | 2.3.1.0 | (kb|g.30872.CDS.2684) and (kb|g.30872.CDS.16 or kb|g.30872.CDS.7434 or kb|g.30872.CDS.8736 or kb|g.30872.CDS.474 or kb|g.30872.CDS.6022) | -
rxn05422_c0: 10-methyl-3-oxo-undecanoyl-ACP:NADP+ oxidoreductase | NADPH + H+ + 10-methyl-3-oxo-undecanoyl-ACP <=> NADP + 10-methyl-3-hydroxy-undecanoyl-ACP | cytosol_0 | 1.1.1.0 | kb|g.30872.CDS.8694 or kb|g.30872.CDS.1279 or kb|g.30872.CDS.7616 or kb|g.30872.CDS.1056 or kb|g.30872.CDS.2278 or kb|g.30872.CDS.3153 or kb|g.30872.CDS.804 | -
rxn03409_c0: Undecaprenyl-diphospho-N-acetylmuramoyl-(N-acetylglucosamine)- | ATP + NH3 + Undecaprenyl-diphospho-N-acetylmuramoyl--N-acetylglucosamine-L-ala-D-glu-meso-2-6-diaminopimeloyl-D-ala-D-ala => ADP + Phosphate + H+ + Undecaprenyl-diphospho-N-acetylmuramoyl-(N-acetylglucosamine)-L-alanyl-D-glutaminyl-meso-2,6-diaminopimeloyl-D-alanyl-D-alanine | cytosol_0 | 6.3.1.2 | kb|g.30872.CDS.4995 | -
rxn10052_c0: adenylate kinase (Inorganic triphosphate) | AMP + Triphosphate <=> ADP + PPi | cytosol_0 | - | kb|g.30872.CDS.5828 or kb|g.30872.CDS.8044 or kb|g.30872.CDS.1784 | -
rxn04133_c0: rxn04133 | H2O + 5-Hydroxyisourate => CO2 + H+ + Allantoin | cytosol_0 | - | unknown gene | -
rxn09296_c0: hydrogen peroxide reductase (thioredoxin) | H2O2 + trdrd => 2 H2O + trdox | cytosol_0 | 1.11.1.- | kb|g.30872.CDS.1412 or kb|g.30872.CDS.5603 or kb|g.30872.CDS.3627 or kb|g.30872.CDS.5081 | -
rxn10308_c0: myristoyl-lipoteichoic acid synthesis (n=24), linked, N-acetylglucosamine substituted | 24 UDP-N-acetylglucosamine + Myristoyllipoteichoic acid (n=24), linked, unsubstituted <=> 24 UDP + Myristoyllipoteichoic acid (n=24), linked, N-acetyl-D-glucosamine | cytosol_0 | 2.7.8.- | kb|g.30872.CDS.6075 or kb|g.30872.CDS.924 | -
rxn05464_c0: trans-Octodec-2-enoyl-ACP:NAD+ oxidoreductase (A-specific) | NADH + H+ + trans-Octodec-2-enoyl-ACP => NAD + Octodecanoyl-ACP | cytosol_0 | 1.3.1.0 | kb|g.30872.CDS.5063 | -
rxn10312_c0: isotetradecanoyl-lipoteichoic acid synthesis (n=24), linked, N-acetylglucosamine substituted | 24 UDP-N-acetylglucosamine + Isotetradecanoyllipoteichoic acid (n=24), linked, unsubstituted <=> 24 UDP + Isotetradecanoyllipoteichoic acid (n=24), linked, N-acetyl-D-glucosamine | cytosol_0 | 2.7.8.- | kb|g.30872.CDS.924 or kb|g.30872.CDS.6075 | -
rxn11663_c0: 4-(phosphonooxy)threonine:NAD oxidoreductase | NAD + 4-(Phosphonooxy)-threonine <=> NADH + CO2 + 3-Amino-2-oxopropyl phosphate | cytosol_0 | 1.1.1.262 | kb|g.30872.CDS.6059 | -
rxn08708_c0: LPS heptose kinase I (LPS core synthesis) | heptosyl-heptosyl-kdo2-lipidA + ATP => phospho-heptosyl-heptosyl-kdo2-lipidA + 4 H+ + ADP | cytosol_0 | - | unknown gene | -
rxn08712_c0: heptosyltransferase III (LPS core synthesis) | ADP-L-glycero-D-manno-heptose + phospho-heptosyl-heptosyl-kdo2-lipidA => heptosyl-phospho-heptosyl-heptosyl-kdo2-lipidA + ADP | cytosol_0 | - | unknown gene | -
rxn08709_c0: LPS heptose kinase II (LPS core synthesis) | ATP + heptosyl-phospho-heptosyl-heptosyl-kdo2-lipidA => H+ + ADP + phospho-heptosyl-phospho-heptosyl-heptosyl-kdo2-lipidA | cytosol_0 | - | unknown gene | -
rxn08954_c0: 3-deoxy-D-manno-octulosonic acid transferase III (LPS core biosynthesis) | CMP-KDO + phospho-heptosyl-phospho-heptosyl-heptosyl-kdo2-lipidA => CMP + kdo-phospho-heptosyl-phospho-heptosyl-heptosyl-kdo2-lipidA + H+ | cytosol_0 | - | unknown gene | -
rxn09225_c0: rhamnosyltransferase I (LPS core biosynthesis) | kdo-phospho-heptosyl-phospho-heptosyl-heptosyl-kdo2-lipidA + 4 H+ + dTDP-rhamnose => inner core oligosaccharide lipid A + dTDP | cytosol_0 | - | unknown gene | -
rxn08618_c0: glucosyltransferase I (LPS core synthesis) | inner core oligosaccharide lipid A + UDP-glucose => 4 H+ + glucosyl-inner core oligosaccharide lipid A + UDP | cytosol_0 | - | unknown gene | -
rxn08583_c0: galactosyltransferase I (LPS core synthesis) | UDP-glucose + glucosyl-inner core oligosaccharide lipid A => UDP + galactosyl-glucosyl-inner core oligosaccharide lipid A | cytosol_0 | - | unknown gene | -
rxn08619_c0: glucosyltransferase II (LPS core synthesis) | galactosyl-glucosyl-inner core oligosaccharide lipid A + UDP-glucose => glucosyl-galactosyl-glucosyl-inner core oligosaccharide lipid A + UDP | cytosol_0 | - | unknown gene | -
rxn08620_c0: glucosyltransferase III (LPS core synthesis) | glucosyl-galactosyl-glucosyl-inner core oligosaccharide lipid A + UDP-glucose => UDP + glucosyl-glucosyl-galactosyl-glucosyl-inner core oligosaccharide lipid A | cytosol_0 | - | unknown gene | -
rxn08713_c0: heptosyltransferase IV (LPS core synthesis) | glucosyl-glucosyl-galactosyl-glucosyl-inner core oligosaccharide lipid A + ADP-L-glycero-D-manno-heptose => core oligosaccharide lipid A + ADP | cytosol_0 | - | unknown gene | -
rxn06672_c0: biotin-carboxyl-carrier-protein:carbon-dioxide ligase (ADP-forming) | ATP + H2CO3 + Holo-[carboxylase] <=> ADP + Phosphate + H+ + Carboxybiotin-carboxyl-carrier protein | cytosol_0 | 6.3.4.14 | (kb|g.30872.CDS.6218) and (kb|g.30872.CDS.4438) | -
rxn06673_c0: Acetyl-CoA:carbon-dioxide ligase (ADP-forming) | Acetyl-CoA + Carboxybiotin-carboxyl-carrier protein => Malonyl-CoA + Holo-[carboxylase] | cytosol_0 | 6.4.1.2 | (kb|g.30872.CDS.8935) and (kb|g.30872.CDS.4847) | -
rxn08615_c0: glycogen synthase (ADPGlc) | ADPglucose + glycogen(n-1) <=> ADP + Glycogen | cytosol_0 | 2.4.1.21 | kb|g.30872.CDS.9401 or kb|g.30872.CDS.5649 | -
rxn05740_c0: 1 4 alpha glucan branching enzyme | Phosphate + Glycogen <=> Glucose-1-phosphate + glycogen(n-1) | cytosol_0 | - | kb|g.30872.CDS.4620 or kb|g.30872.CDS.5047 | -